One subsystem of AGORA2 Ureaplasma urealyticum 4155, a genome-scale metabolic model of Ureaplasma urealyticum 4155, version 2.01: 3 reactions and 3 genes.

1. Hexadecanoyl(palmitoyl)-glycerol-3-phosphate O-acyltransferase
   Glycerol 3-phosphate + fa6coa,Iso-C16:0 CoA Isohexadecanoyl-CoA <=> 1-hexadecanoyl-sn-glycerol 3-phosphate + CoA  (cytosol)
   Genes: WP_004026031.1 or (US5_RS0100545 and US5_RS0103310)

2. Stearoyl-glycerol-3-phosphate O-acyltransferase
   Glycerol 3-phosphate + Stearoyl-CoA (n-C18:0CoA) => 1-octadecanoyl-sn-glycerol 3-phosphate + CoA  (cytosol)
   Genes: WP_004026031.1 or (US5_RS0103310 and US5_RS0100545)

3. Tetradecanoyl-CoA(myristoyl)-glycerol-3-phosphate O-acyltransferase
   Glycerol 3-phosphate + Tetradecanoyl-CoA (n-C14:0CoA) <=> 1-tetradecanoyl-sn-glycerol 3-phosphate + CoA  (cytosol)
   Genes: WP_004026031.1 or (US5_RS0100545 and US5_RS0103310)

Subsystem: Cell wall biosynthesis